Glycerolipid metabolism - Mycoplasmopsis californica HAZ160_1
KEGG pathway mcm00561
Organism: Mycoplasmopsis californica HAZ160_1 (Prokaryotes > Bacteria > Mycoplasmatota > Mycoplasmopsis)
The steps and any description are KEGG's general ones. This genome's genes are matched to them by orthology.
Only part of this genome's gene assignments is listed here.
Class: Metabolism > Lipid metabolism

Reactions
- 1-Acyl-sn-glycerol 3-phosphate => Phosphatidate. Phosphatidate + CoA <=> 1-Acyl-sn-glycerol 3-phosphate + Acyl-CoA (R02241, EC 2.3.1.51). Catalysed by 1-acyl-sn-glycerol-3-phosphate acyltransferase: plsC (MCAL160_0092).
- Acyl phosphate + sn-Glycerol 3-phosphate => 1-Acyl-sn-glycerol 3-phosphate. Acyl phosphate + sn-Glycerol 3-phosphate <=> 1-Acyl-sn-glycerol 3-phosphate + Orthophosphate (R12241, EC 2.3.1.275). Catalysed by acyl phosphate:glycerol-3-phosphate acyltransferase: ygiH (MCAL160_0189).
- D-Glyceraldehyde <=> D-Glycerate. D-Glyceraldehyde + NAD+ + H2O <=> D-Glycerate + NADH + H+ (R01752, EC 1.2.1.3). Catalysed by aldehyde dehydrogenase (NAD+): aldH (MCAL160_0072).
- Acyl-[acyl-carrier protein] => Acyl phosphate. Acyl-[acyl-carrier protein] + Orthophosphate <=> Acyl phosphate + Acyl-carrier protein (R12240, EC 2.3.1.274). Catalysed by phosphate acyltransferase: plsX (MCAL160_0218).
